One subsystem of KBase model GCF_000024865.1, a genome-scale metabolic model of Streptosporangium roseum DSM 43021: 7 reactions and 16 genes.
The model file names no subsystems; reactions are grouped by the subsystem or pathway that their identifiers have in BiGG, VMH, KEGG or MetaCyc, so a group may be only a fragment of its pathway.

1. dTTP:alpha-D-glucose-1-phosphate thymidylyltransferase, EC 2.7.7.24
   Glucose-1-phosphate + TTP ⇌ PPi + dTDPglucose  (cytosol)
   Genes: SROS_RS31340 and SROS_RS02985

2. dTDPglucose 4,6-hydro-lyase, EC 4.2.1.46
   dTDPglucose → H2O + dTDP-4-oxo-6-deoxy-D-glucose  (cytosol)
   Genes: SROS_RS31420 and SROS_RS31335

3. dTDP-4-dehydro-6-deoxy-D-glucose 3,5-epimerase, EC 5.1.3.13
   dTDP-4-oxo-6-deoxy-D-glucose ⇌ dTDP-4-oxo-L-rhamnose  (cytosol)
   Genes: SROS_RS03000 and SROS_RS03090

4. dTDP-6-deoxy-L-mannose:NADP+ 4-oxidoreductase, EC 1.1.1.133
   NADP + dTDP-rhamnose ⇌ NADPH + H+ + dTDP-4-oxo-L-rhamnose  (cytosol)
   Genes: SROS_RS44455 and SROS_RS02995

5. 1D-myo-Inositol 3-phosphate phosphohydrolase, EC 3.1.3.25
   H2O + Inositol 3-phosphate → Phosphate + L-Inositol  (cytosol)
   Genes: SROS_RS14425 and SROS_RS26850 and SROS_RS04145 and SROS_RS32715

6. myo-Inositol:NAD+ 2-oxidoreductase, EC 1.1.1.18
   NAD + L-Inositol ⇌ NADH + H+ + 2-Inosose  (cytosol)
   Genes: SROS_RS41030 and SROS_RS26795 and SROS_RS33155

7. ATP:D-glucose 6-phosphotransferase, EC 2.7.1.1, 2.7.1.2
   ATP + D-Glucose ⇌ ADP + H+ + D-glucose-6-phosphate  (cytosol)
   Genes: SROS_RS16360

Genes: SROS_RS03000, SROS_RS03090, SROS_RS31420, SROS_RS31335, SROS_RS41030, SROS_RS26795, SROS_RS33155, SROS_RS31340, SROS_RS02985, SROS_RS14425, SROS_RS26850, SROS_RS04145, SROS_RS32715, SROS_RS16360, SROS_RS44455, SROS_RS02995

Subsystem: Streptomycin biosynthesis